Pathway: Nitrotoluene degradation - Porphyrobacter sp. YT40
KEGG pathway pot00633
Organism: Porphyrobacter sp. YT40 (Prokaryotes > Bacteria > Alphaproteobacteria > Porphyrobacter)
Derived from the reference map by orthology, which does not show that the pathway is active here.
Class: Metabolism > Xenobiotics biodegradation and metabolism

[Reactions]
* Trinitrotoluene => 4-Hydroxylamino-2,6-dinitrotoluene. Trinitrotoluene + 2 NADPH + 2 H+ <=> 4-Hydroxylamino-2,6-dinitrotoluene + 2 NADP+ + H2O (R08014, EC 1.-.-.-). Catalysed by N-ethylmaleimide reductase: E2E27_17355.
* Trinitrotoluene => 4-Hydroxylamino-2,6-dinitrotoluene. Trinitrotoluene + 2 NADH + 2 H+ <=> 4-Hydroxylamino-2,6-dinitrotoluene + 2 NAD+ + H2O (R08017, EC 1.-.-.-). Catalysed by N-ethylmaleimide reductase: E2E27_17355.
* Trinitrotoluene => 2-Hydroxylamino-4,6-dinitrotoluene. Trinitrotoluene + 2 NADH + 2 H+ <=> 2-Hydroxylamino-4,6-dinitrotoluene + 2 NAD+ + H2O (R08042, EC 1.-.-.-). Catalysed by N-ethylmaleimide reductase: E2E27_17355.
